One subsystem of Pre-synaptic neuron GSMM (SchroederLabWSU/ecMMU1868-TPS), a genome-scale metabolic model of Mus musculus: 2837 reactions and 84 genes (part 4 of 22).

400. Production of Hexanoylcarnitine
   L-Carnitine + Hexanoyl Coenzyme A (N-C6:0Coenzyme A) + 0.0469575 prot_A8ASF5 -> Hexanoyl Carnitine + Coenzyme A  (cytoplasm)
   Genes: Cpt1a

401. Production of Hexanoylcarnitine (reversible)
   Hexanoyl Carnitine + Coenzyme A + 0.0469575 prot_A8ASF5 -> L-Carnitine + Hexanoyl Coenzyme A (N-C6:0Coenzyme A)  (cytoplasm)
   Genes: Cpt1a

402. Production of Tetradecenoylcarnitine
   L-Carnitine + 0.0469575 prot_A8ASF5 + Tetradecenoyl Coenzyme A -> Coenzyme A + Tetradecenoyl Carnitine  (cytoplasm)
   Genes: Cpt1a

403. Production of Tetradecenoylcarnitine (reversible)
   Coenzyme A + 0.0469575 prot_A8ASF5 + Tetradecenoyl Carnitine -> L-Carnitine + Tetradecenoyl Coenzyme A  (cytoplasm)
   Genes: Cpt1a

404. Production of Tetradecenoylcarnitine
   L-Carnitine + 0.0468729 prot_Q3UIM5 + Tetradecenoyl Coenzyme A -> Coenzyme A + Tetradecenoyl Carnitine  (cytoplasm)
   Genes: Cpt1b

405. Production of Tetradecenoylcarnitine (reversible)
   Coenzyme A + 0.0468729 prot_Q3UIM5 + Tetradecenoyl Carnitine -> L-Carnitine + Tetradecenoyl Coenzyme A  (cytoplasm)
   Genes: Cpt1b

406. Production of Tetradecenoylcarnitine
   L-Carnitine + 0.540558 prot_A0A1D5RLH1 + Tetradecenoyl Coenzyme A -> Coenzyme A + Tetradecenoyl Carnitine  (cytoplasm)
   Genes: Cpt1c

407. Production of Tetradecenoylcarnitine (reversible)
   Coenzyme A + 0.598714 prot_A0A1D5RLH1 + Tetradecenoyl Carnitine -> L-Carnitine + Tetradecenoyl Coenzyme A  (cytoplasm)
   Genes: Cpt1c

408. Production of 3-Hydroxytetradecenoyl Carnitine
   3-Hydroxy Tetradecenoyl-7 Coenzyme A + L-Carnitine + 0.0469575 prot_A8ASF5 -> 3-Hydroxy Tetradecenoyl-7-Carnitine + Coenzyme A  (cytoplasm)
   Genes: Cpt1a

409. Production of 3-Hydroxytetradecenoyl Carnitine (reversible)
   3-Hydroxy Tetradecenoyl-7-Carnitine + Coenzyme A + 0.0469575 prot_A8ASF5 -> 3-Hydroxy Tetradecenoyl-7 Coenzyme A + L-Carnitine  (cytoplasm)
   Genes: Cpt1a

410. Transport of 3-Hydroxytetradecenoyl Coenzyme A from Mitochondria into Cytosol (reversible)
   3-Hydroxy Tetradecenoyl-7 Coenzyme A [cytoplasm] + 0.216646 prot_D3Z563 [cytoplasm] -> 3-Hydroxy Tetradecenoyl-7 Coenzyme A [mitochondrion]
   Genes: Dbi

411. Transport of 3-Hydroxytetradecenoyl Coenzyme A from Mitochondria into Cytosol
   3-Hydroxy Tetradecenoyl-7 Coenzyme A [mitochondrion] + 0.216646 prot_D3Z563 [cytoplasm] -> 3-Hydroxy Tetradecenoyl-7 Coenzyme A [cytoplasm]
   Genes: Dbi

412. Production of 3-Hydroxytetradecenoyl Carnitine
   3-Hydroxy Tetradecenoyl-7 Coenzyme A + L-Carnitine + 0.0468729 prot_Q3UIM5 -> 3-Hydroxy Tetradecenoyl-7-Carnitine + Coenzyme A  (cytoplasm)
   Genes: Cpt1b

413. Production of 3-Hydroxytetradecenoyl Carnitine (reversible)
   3-Hydroxy Tetradecenoyl-7-Carnitine + Coenzyme A + 0.0468729 prot_Q3UIM5 -> 3-Hydroxy Tetradecenoyl-7 Coenzyme A + L-Carnitine  (cytoplasm)
   Genes: Cpt1b

414. Production of 3-Hydroxytetradecenoyl Carnitine
   3-Hydroxy Tetradecenoyl-7 Coenzyme A + L-Carnitine + 0.540558 prot_A0A1D5RLH1 -> 3-Hydroxy Tetradecenoyl-7-Carnitine + Coenzyme A  (cytoplasm)
   Genes: Cpt1c

415. Production of 3-Hydroxytetradecenoyl Carnitine (reversible)
   3-Hydroxy Tetradecenoyl-7-Carnitine + Coenzyme A + 0.598714 prot_A0A1D5RLH1 -> 3-Hydroxy Tetradecenoyl-7 Coenzyme A + L-Carnitine  (cytoplasm)
   Genes: Cpt1c

416. Production of Tetradecadienoylcarnitine
   L-Carnitine + 0.0469575 prot_A8ASF5 + Tetradecadienoyl Coenzyme A -> Coenzyme A + Tetradecadienoyl Carnitine  (cytoplasm)
   Genes: Cpt1a

417. Production of Tetradecadienoylcarnitine (reversible)
   Coenzyme A + 0.0469575 prot_A8ASF5 + Tetradecadienoyl Carnitine -> L-Carnitine + Tetradecadienoyl Coenzyme A  (cytoplasm)
   Genes: Cpt1a

418. Production of Tetradecadienoylcarnitine
   L-Carnitine + 0.0468729 prot_Q3UIM5 + Tetradecadienoyl Coenzyme A -> Coenzyme A + Tetradecadienoyl Carnitine  (cytoplasm)
   Genes: Cpt1b

419. Production of Tetradecadienoylcarnitine (reversible)
   Coenzyme A + 0.0468729 prot_Q3UIM5 + Tetradecadienoyl Carnitine -> L-Carnitine + Tetradecadienoyl Coenzyme A  (cytoplasm)
   Genes: Cpt1b

420. Production of Tetradecadienoylcarnitine
   L-Carnitine + 0.540558 prot_A0A1D5RLH1 + Tetradecadienoyl Coenzyme A -> Coenzyme A + Tetradecadienoyl Carnitine  (cytoplasm)
   Genes: Cpt1c

421. Production of Tetradecadienoylcarnitine (reversible)
   Coenzyme A + 0.598714 prot_A0A1D5RLH1 + Tetradecadienoyl Carnitine -> L-Carnitine + Tetradecadienoyl Coenzyme A  (cytoplasm)
   Genes: Cpt1c

422. Production of 3-Hydroxytetradeca Dienoyl Carnitine
   3-Hydroxy Trans5,8Tetradecadienoyl Coenzyme A + L-Carnitine + 0.0469575 prot_A8ASF5 -> 3-Hydroxy Trans5,8Tetradecadienoyl Carnitine + Coenzyme A  (cytoplasm)
   Genes: Cpt1a

423. Production of 3-Hydroxytetradeca Dienoyl Carnitine (reversible)
   3-Hydroxy Trans5,8Tetradecadienoyl Carnitine + Coenzyme A + 0.0469575 prot_A8ASF5 -> 3-Hydroxy Trans5,8Tetradecadienoyl Coenzyme A + L-Carnitine  (cytoplasm)
   Genes: Cpt1a

424. Transport of 3-Hydroxytetradeca Dienoyl Coenzyme A from Mitochondria into Cytosol (reversible)
   3-Hydroxy Trans5,8Tetradecadienoyl Coenzyme A [cytoplasm] + 0.216646 prot_D3Z563 [cytoplasm] -> 3-Hydroxy Trans5,8Tetradecadienoyl Coenzyme A [mitochondrion]
   Genes: Dbi

425. Transport of 3-Hydroxytetradeca Dienoyl Coenzyme A from Mitochondria into Cytosol
   3-Hydroxy Trans5,8Tetradecadienoyl Coenzyme A [mitochondrion] + 0.216646 prot_D3Z563 [cytoplasm] -> 3-Hydroxy Trans5,8Tetradecadienoyl Coenzyme A [cytoplasm]
   Genes: Dbi

426. Production of 3-Hydroxytetradeca Dienoyl Carnitine
   3-Hydroxy Trans5,8Tetradecadienoyl Coenzyme A + L-Carnitine + 0.0468729 prot_Q3UIM5 -> 3-Hydroxy Trans5,8Tetradecadienoyl Carnitine + Coenzyme A  (cytoplasm)
   Genes: Cpt1b

427. Production of 3-Hydroxytetradeca Dienoyl Carnitine (reversible)
   3-Hydroxy Trans5,8Tetradecadienoyl Carnitine + Coenzyme A + 0.0468729 prot_Q3UIM5 -> 3-Hydroxy Trans5,8Tetradecadienoyl Coenzyme A + L-Carnitine  (cytoplasm)
   Genes: Cpt1b

428. Production of 3-Hydroxytetradeca Dienoyl Carnitine
   3-Hydroxy Trans5,8Tetradecadienoyl Coenzyme A + L-Carnitine + 0.540558 prot_A0A1D5RLH1 -> 3-Hydroxy Trans5,8Tetradecadienoyl Carnitine + Coenzyme A  (cytoplasm)
   Genes: Cpt1c

429. Production of 3-Hydroxytetradeca Dienoyl Carnitine (reversible)
   3-Hydroxy Trans5,8Tetradecadienoyl Carnitine + Coenzyme A + 0.598714 prot_A0A1D5RLH1 -> 3-Hydroxy Trans5,8Tetradecadienoyl Coenzyme A + L-Carnitine  (cytoplasm)
   Genes: Cpt1c

430. Production of 3-hydroxytetradecanoylcarnitine
   (S)-3-Hydroxytetradecanoyl Coenzyme A + L-Carnitine + 0.0469575 prot_A8ASF5 -> 3-Hydroxy-Tetradecanoyl Carnitine + Coenzyme A  (cytoplasm)
   Genes: Cpt1a

431. Production of 3-hydroxytetradecanoylcarnitine (reversible)
   3-Hydroxy-Tetradecanoyl Carnitine + Coenzyme A + 0.0469575 prot_A8ASF5 -> (S)-3-Hydroxytetradecanoyl Coenzyme A + L-Carnitine  (cytoplasm)
   Genes: Cpt1a

432. Production of 3-hydroxytetradecanoylcarnitine
   (S)-3-Hydroxytetradecanoyl Coenzyme A + L-Carnitine + 0.0468729 prot_Q3UIM5 -> 3-Hydroxy-Tetradecanoyl Carnitine + Coenzyme A  (cytoplasm)
   Genes: Cpt1b

433. Production of 3-hydroxytetradecanoylcarnitine (reversible)
   3-Hydroxy-Tetradecanoyl Carnitine + Coenzyme A + 0.0468729 prot_Q3UIM5 -> (S)-3-Hydroxytetradecanoyl Coenzyme A + L-Carnitine  (cytoplasm)
   Genes: Cpt1b

434. Production of 3-hydroxytetradecanoylcarnitine
   (S)-3-Hydroxytetradecanoyl Coenzyme A + L-Carnitine + 0.540558 prot_A0A1D5RLH1 -> 3-Hydroxy-Tetradecanoyl Carnitine + Coenzyme A  (cytoplasm)
   Genes: Cpt1c

435. Production of 3-hydroxytetradecanoylcarnitine (reversible)
   3-Hydroxy-Tetradecanoyl Carnitine + Coenzyme A + 0.598714 prot_A0A1D5RLH1 -> (S)-3-Hydroxytetradecanoyl Coenzyme A + L-Carnitine  (cytoplasm)
   Genes: Cpt1c

436. Transport of (S)-3-Hydroxytetradecanoyl-CoA from mitochondria into the cytosol (reversible)
   (S)-3-Hydroxytetradecanoyl Coenzyme A [cytoplasm] + 0.216646 prot_D3Z563 [cytoplasm] -> (S)-3-Hydroxytetradecanoyl Coenzyme A [mitochondrion]
   Genes: Dbi

437. 3-hydroxyacyl-CoA dehydrogenase (C14:0), EC 1.1.1.211, 1.1.1.35
   (S)-3-Hydroxytetradecanoyl Coenzyme A [mitochondrion] + Nicotinamide Adenine Dinucleotide [mitochondrion] + 0.00168931 prot_Q61425 [cytoplasm] + 0.00405221 prot_Q8BMS1 [cytoplasm] + 0.00157104 prot_Q9R0Z4 [cytoplasm] -> 3-Oxotetradecanoyl Coenzyme A [mitochondrion] + Proton [mitochondrion] + Nicotinamide Adenine Dinucleotide - Reduced [mitochondrion]
   Genes: Hadha and Ehhadh and Hadh

438. Acetyl-CoA C-acyltransferase (C14:0), EC 2.3.1.16, 2.3.1.9
   3-Oxotetradecanoyl Coenzyme A [mitochondrion] + Coenzyme A [mitochondrion] + 0.16432 prot_A0A0G2JER1 [cytoplasm] + 1.53423 prot_Q3UKH3 [cytoplasm] -> Acetyl Coenzyme A [mitochondrion] + Lauroyl Coenzyme A [mitochondrion]
   Genes: Acaa2 and Hadhb

439. Fatty Acid Beta Oxidation (C12->Ohc12), Mitochondrial
   Lauroyl Coenzyme A [mitochondrion] + Flavin Adenine Dinucleotide Oxidized [mitochondrion] + Water [mitochondrion] + 0.00154275 prot_Q8BH95 [cytoplasm] + 0.000954601 prot_Q8BJT5 [cytoplasm] -> (S)-3-Hydroxydodecanoyl Coenzyme A [mitochondrion] + Flavin Adenine Dinucleotide Reduced [mitochondrion]
   Genes: Acadm and Echs1

440. Acyl-CoA Oxidase
   Lauroyl Coenzyme A [mitochondrion] + 0.176295 prot_A0A0J9YVH1 [cytoplasm] + Ubiquinone-10 [mitochondrion] -> Trans-Dodec-2-Enoyl Coenzyme A [mitochondrion] + Ubiquinol-10 [mitochondrion]
   Genes: Acox3

441. Acyl-CoA Oxidase
   Lauroyl Coenzyme A [mitochondrion] + 5.60607 prot_A2A848 [cytoplasm] + Ubiquinone-10 [mitochondrion] -> Trans-Dodec-2-Enoyl Coenzyme A [mitochondrion] + Ubiquinol-10 [mitochondrion]
   Genes: Acox1

442. Acetyl-CoA C-acyltransferase (C14:0), EC 2.3.1.16, 2.3.1.9
   3-Oxotetradecanoyl Coenzyme A [mitochondrion] + Coenzyme A [mitochondrion] + 0.00138272 prot_A0A0G2JER1 [cytoplasm] + 0.0135787 prot_Q8VCH0 [cytoplasm] -> Acetyl Coenzyme A [mitochondrion] + Lauroyl Coenzyme A [mitochondrion]
   Genes: Hadhb and Acaa1b

443. Transport of (S)-3-Hydroxytetradecanoyl-CoA from mitochondria into the cytosol
   (S)-3-Hydroxytetradecanoyl Coenzyme A [mitochondrion] + 0.216646 prot_D3Z563 [cytoplasm] -> (S)-3-Hydroxytetradecanoyl Coenzyme A [cytoplasm]
   Genes: Dbi

444. Carnitine O-palmitoyltransferase, EC 2.3.1.21
   L-Carnitine + Palmitoyl Coenzyme A (N-C16:0 Coenzyme A) + 0.540558 prot_A0A1D5RLH1 -> Coenzyme A + L-Palmitoylcarnitine  (cytoplasm)
   Genes: Cpt1c

445. Carnitine O-palmitoyltransferase (reversible), EC 2.3.1.21
   Coenzyme A + L-Palmitoylcarnitine + 0.598714 prot_A0A1D5RLH1 -> L-Carnitine + Palmitoyl Coenzyme A (N-C16:0 Coenzyme A)  (cytoplasm)
   Genes: Cpt1c

446. Carnitine O-palmitoyltransferase, EC 2.3.1.21
   L-Carnitine + Palmitoyl Coenzyme A (N-C16:0 Coenzyme A) + 0.0468729 prot_Q3UIM5 -> Coenzyme A + L-Palmitoylcarnitine  (cytoplasm)
   Genes: Cpt1b

447. Carnitine O-palmitoyltransferase (reversible), EC 2.3.1.21
   Coenzyme A + L-Palmitoylcarnitine + 0.0468729 prot_Q3UIM5 -> L-Carnitine + Palmitoyl Coenzyme A (N-C16:0 Coenzyme A)  (cytoplasm)
   Genes: Cpt1b

448. Carnitine O-palmitoyltransferase, EC 2.3.1.21
   L-Carnitine + Palmitoyl Coenzyme A (N-C16:0 Coenzyme A) + 0.0469575 prot_A8ASF5 -> Coenzyme A + L-Palmitoylcarnitine  (cytoplasm)
   Genes: Cpt1a

449. Carnitine O-palmitoyltransferase (reversible), EC 2.3.1.21
   Coenzyme A + L-Palmitoylcarnitine + 0.0469575 prot_A8ASF5 -> L-Carnitine + Palmitoyl Coenzyme A (N-C16:0 Coenzyme A)  (cytoplasm)
   Genes: Cpt1a

450. Carnitine O-palmitoyltransferase
   L-Carnitine + Trans-Hexadec-2-Enoyl Coenzyme A + 0.540558 prot_A0A1D5RLH1 -> Coenzyme A + Trans-Hexadec-2-Enoyl Carnitine  (cytoplasm)
   Genes: Cpt1c

451. Carnitine O-palmitoyltransferase (reversible)
   Coenzyme A + Trans-Hexadec-2-Enoyl Carnitine + 0.598714 prot_A0A1D5RLH1 -> L-Carnitine + Trans-Hexadec-2-Enoyl Coenzyme A  (cytoplasm)
   Genes: Cpt1c

452. Carnitine O-palmitoyltransferase
   L-Carnitine + Trans-Hexadec-2-Enoyl Coenzyme A + 0.0468729 prot_Q3UIM5 -> Coenzyme A + Trans-Hexadec-2-Enoyl Carnitine  (cytoplasm)
   Genes: Cpt1b

453. Carnitine O-palmitoyltransferase (reversible)
   Coenzyme A + Trans-Hexadec-2-Enoyl Carnitine + 0.0468729 prot_Q3UIM5 -> L-Carnitine + Trans-Hexadec-2-Enoyl Coenzyme A  (cytoplasm)
   Genes: Cpt1b

454. Carnitine O-palmitoyltransferase
   L-Carnitine + Trans-Hexadec-2-Enoyl Coenzyme A + 0.0469575 prot_A8ASF5 -> Coenzyme A + Trans-Hexadec-2-Enoyl Carnitine  (cytoplasm)
   Genes: Cpt1a

455. Carnitine O-palmitoyltransferase (reversible)
   Coenzyme A + Trans-Hexadec-2-Enoyl Carnitine + 0.0469575 prot_A8ASF5 -> L-Carnitine + Trans-Hexadec-2-Enoyl Coenzyme A  (cytoplasm)
   Genes: Cpt1a

456. Carnitine O-palmitoyltransferase
   L-Carnitine + Palmitoleyl Coenzyme A + 0.0468729 prot_Q3UIM5 -> Coenzyme A + Palmitoleoyl-Carnitine  (cytoplasm)
   Genes: Cpt1b

457. Carnitine O-palmitoyltransferase (reversible)
   Coenzyme A + Palmitoleoyl-Carnitine + 0.0468729 prot_Q3UIM5 -> L-Carnitine + Palmitoleyl Coenzyme A  (cytoplasm)
   Genes: Cpt1b

458. Carnitine O-palmitoyltransferase
   L-Carnitine + Palmitoleyl Coenzyme A + 0.540558 prot_A0A1D5RLH1 -> Coenzyme A + Palmitoleoyl-Carnitine  (cytoplasm)
   Genes: Cpt1c

459. Carnitine O-palmitoyltransferase (reversible)
   Coenzyme A + Palmitoleoyl-Carnitine + 0.598714 prot_A0A1D5RLH1 -> L-Carnitine + Palmitoleyl Coenzyme A  (cytoplasm)
   Genes: Cpt1c

460. Carnitine O-palmitoyltransferase
   L-Carnitine + Palmitoleyl Coenzyme A + 0.0469575 prot_A8ASF5 -> Coenzyme A + Palmitoleoyl-Carnitine  (cytoplasm)
   Genes: Cpt1a

461. Carnitine O-palmitoyltransferase (reversible)
   Coenzyme A + Palmitoleoyl-Carnitine + 0.0469575 prot_A8ASF5 -> L-Carnitine + Palmitoleyl Coenzyme A  (cytoplasm)
   Genes: Cpt1a

462. Production of 3-Hydroxyhexadecenoylcarnitine
   3-Hydroxyhexadecenoyl Coenzyme A + L-Carnitine + 0.0469575 prot_A8ASF5 -> 3-Hydroxyhexadecenoylcarnitine + Coenzyme A  (cytoplasm)
   Genes: Cpt1a

463. Production of 3-Hydroxyhexadecenoylcarnitine (reversible)
   3-Hydroxyhexadecenoylcarnitine + Coenzyme A + 0.0469575 prot_A8ASF5 -> 3-Hydroxyhexadecenoyl Coenzyme A + L-Carnitine  (cytoplasm)
   Genes: Cpt1a

464. Production of 3-Hydroxyhexadecenoylcarnitine
   3-Hydroxyhexadecenoyl Coenzyme A + L-Carnitine + 0.0468729 prot_Q3UIM5 -> 3-Hydroxyhexadecenoylcarnitine + Coenzyme A  (cytoplasm)
   Genes: Cpt1b

465. Production of 3-Hydroxyhexadecenoylcarnitine (reversible)
   3-Hydroxyhexadecenoylcarnitine + Coenzyme A + 0.0468729 prot_Q3UIM5 -> 3-Hydroxyhexadecenoyl Coenzyme A + L-Carnitine  (cytoplasm)
   Genes: Cpt1b

466. Production of 3-Hydroxyhexadecenoylcarnitine
   3-Hydroxyhexadecenoyl Coenzyme A + L-Carnitine + 0.540558 prot_A0A1D5RLH1 -> 3-Hydroxyhexadecenoylcarnitine + Coenzyme A  (cytoplasm)
   Genes: Cpt1c

467. Production of 3-Hydroxyhexadecenoylcarnitine (reversible)
   3-Hydroxyhexadecenoylcarnitine + Coenzyme A + 0.582859 prot_A0A1D5RLH1 -> 3-Hydroxyhexadecenoyl Coenzyme A + L-Carnitine  (cytoplasm)
   Genes: Cpt1c

468. Transport of 3-Hydroxyhexadecenoylcoa from Mitochondria into the Cytosol (reversible)
   3-Hydroxyhexadecenoyl Coenzyme A [cytoplasm] + 0.216646 prot_D3Z563 [cytoplasm] -> 3-Hydroxyhexadecenoyl Coenzyme A [mitochondrion]
   Genes: Dbi

469. Transport of 3-Hydroxyhexadecenoylcoa from Mitochondria into the Cytosol
   3-Hydroxyhexadecenoyl Coenzyme A [mitochondrion] + 0.216646 prot_D3Z563 [cytoplasm] -> 3-Hydroxyhexadecenoyl Coenzyme A [cytoplasm]
   Genes: Dbi

470. Production of 3-Hydroxy Hexadecadienoyl Carnitine
   3-Hydroxy Trans7,10-Hexadecadienoyl Coenzyme A + L-Carnitine + 0.0469575 prot_A8ASF5 -> 3-Hydroxy Trans7,10-Hexadecadienoyl Carnitine + Coenzyme A  (cytoplasm)
   Genes: Cpt1a

471. Production of 3-Hydroxy Hexadecadienoyl Carnitine (reversible)
   3-Hydroxy Trans7,10-Hexadecadienoyl Carnitine + Coenzyme A + 0.0469575 prot_A8ASF5 -> 3-Hydroxy Trans7,10-Hexadecadienoyl Coenzyme A + L-Carnitine  (cytoplasm)
   Genes: Cpt1a

472. Transport of 3-Hydroxy Trans7, 10-Hexadecadienoylcoa from Mitochondria into Cytosol (reversible)
   3-Hydroxy Trans7,10-Hexadecadienoyl Coenzyme A [cytoplasm] + 0.216646 prot_D3Z563 [cytoplasm] -> 3-Hydroxy Trans7,10-Hexadecadienoyl Coenzyme A [mitochondrion]
   Genes: Dbi

473. Transport of 3-Hydroxy Trans7, 10-Hexadecadienoylcoa from Mitochondria into Cytosol
   3-Hydroxy Trans7,10-Hexadecadienoyl Coenzyme A [mitochondrion] + 0.216646 prot_D3Z563 [cytoplasm] -> 3-Hydroxy Trans7,10-Hexadecadienoyl Coenzyme A [cytoplasm]
   Genes: Dbi

474. Production of 3-Hydroxy Hexadecadienoyl Carnitine
   3-Hydroxy Trans7,10-Hexadecadienoyl Coenzyme A + L-Carnitine + 0.0468729 prot_Q3UIM5 -> 3-Hydroxy Trans7,10-Hexadecadienoyl Carnitine + Coenzyme A  (cytoplasm)
   Genes: Cpt1b

475. Production of 3-Hydroxy Hexadecadienoyl Carnitine (reversible)
   3-Hydroxy Trans7,10-Hexadecadienoyl Carnitine + Coenzyme A + 0.0468729 prot_Q3UIM5 -> 3-Hydroxy Trans7,10-Hexadecadienoyl Coenzyme A + L-Carnitine  (cytoplasm)
   Genes: Cpt1b

476. Production of 3-Hydroxy Hexadecadienoyl Carnitine
   3-Hydroxy Trans7,10-Hexadecadienoyl Coenzyme A + L-Carnitine + 0.540558 prot_A0A1D5RLH1 -> 3-Hydroxy Trans7,10-Hexadecadienoyl Carnitine + Coenzyme A  (cytoplasm)
   Genes: Cpt1c

477. Production of 3-Hydroxy Hexadecadienoyl Carnitine (reversible)
   3-Hydroxy Trans7,10-Hexadecadienoyl Carnitine + Coenzyme A + 0.598714 prot_A0A1D5RLH1 -> 3-Hydroxy Trans7,10-Hexadecadienoyl Coenzyme A + L-Carnitine  (cytoplasm)
   Genes: Cpt1c

478. Production of Hexadecanedioylcarnitine
   L-Carnitine + Hexadecanedioyl Coenzyme A + 0.0469575 prot_A8ASF5 -> Hexadecanedioic Acid Mono-L-Carnitine Ester + Coenzyme A  (cytoplasm)
   Genes: Cpt1a

479. Production of Hexadecanedioylcarnitine (reversible)
   Hexadecanedioic Acid Mono-L-Carnitine Ester + Coenzyme A + 0.0469575 prot_A8ASF5 -> L-Carnitine + Hexadecanedioyl Coenzyme A  (cytoplasm)
   Genes: Cpt1a

480. Production of Hexadecanedioylcarnitine
   L-Carnitine + Hexadecanedioyl Coenzyme A + 0.0468729 prot_Q3UIM5 -> Hexadecanedioic Acid Mono-L-Carnitine Ester + Coenzyme A  (cytoplasm)
   Genes: Cpt1b

481. Production of Hexadecanedioylcarnitine (reversible)
   Hexadecanedioic Acid Mono-L-Carnitine Ester + Coenzyme A + 0.0468729 prot_Q3UIM5 -> L-Carnitine + Hexadecanedioyl Coenzyme A  (cytoplasm)
   Genes: Cpt1b

482. Production of Hexadecanedioylcarnitine
   L-Carnitine + Hexadecanedioyl Coenzyme A + 0.540558 prot_A0A1D5RLH1 -> Hexadecanedioic Acid Mono-L-Carnitine Ester + Coenzyme A  (cytoplasm)
   Genes: Cpt1c

483. Production of Hexadecanedioylcarnitine (reversible)
   Hexadecanedioic Acid Mono-L-Carnitine Ester + Coenzyme A + 0.598714 prot_A0A1D5RLH1 -> L-Carnitine + Hexadecanedioyl Coenzyme A  (cytoplasm)
   Genes: Cpt1c

484. Production of 3-hydroxyhexadecanoylcarnitinec
   3-Hydroxyhexadecanoyl Coenzyme A + L-Carnitine + 0.0469575 prot_A8ASF5 -> 3-Hydroxyhexadecanoylcarnitine + Coenzyme A  (cytoplasm)
   Genes: Cpt1a

485. Production of 3-hydroxyhexadecanoylcarnitinec (reversible)
   3-Hydroxyhexadecanoylcarnitine + Coenzyme A + 0.0469575 prot_A8ASF5 -> 3-Hydroxyhexadecanoyl Coenzyme A + L-Carnitine  (cytoplasm)
   Genes: Cpt1a

486. Production of 3-hydroxyhexadecanoylcarnitinec
   3-Hydroxyhexadecanoyl Coenzyme A + L-Carnitine + 0.0468729 prot_Q3UIM5 -> 3-Hydroxyhexadecanoylcarnitine + Coenzyme A  (cytoplasm)
   Genes: Cpt1b

487. Production of 3-hydroxyhexadecanoylcarnitinec (reversible)
   3-Hydroxyhexadecanoylcarnitine + Coenzyme A + 0.0468729 prot_Q3UIM5 -> 3-Hydroxyhexadecanoyl Coenzyme A + L-Carnitine  (cytoplasm)
   Genes: Cpt1b

488. Production of 3-hydroxyhexadecanoylcarnitinec
   3-Hydroxyhexadecanoyl Coenzyme A + L-Carnitine + 0.540558 prot_A0A1D5RLH1 -> 3-Hydroxyhexadecanoylcarnitine + Coenzyme A  (cytoplasm)
   Genes: Cpt1c

489. Production of 3-hydroxyhexadecanoylcarnitinec (reversible)
   3-Hydroxyhexadecanoylcarnitine + Coenzyme A + 0.598714 prot_A0A1D5RLH1 -> 3-Hydroxyhexadecanoyl Coenzyme A + L-Carnitine  (cytoplasm)
   Genes: Cpt1c

490. Transport of 3-hydroxyhexadecanoylcoa from mitochondria into the cytosol (reversible)
   3-Hydroxyhexadecanoyl Coenzyme A [cytoplasm] + 0.216646 prot_D3Z563 [cytoplasm] -> 3-Hydroxyhexadecanoyl Coenzyme A [mitochondrion]
   Genes: Dbi

491. Transport of 3-hydroxyhexadecanoylcoa from mitochondria into the cytosol
   3-Hydroxyhexadecanoyl Coenzyme A [mitochondrion] + 0.216646 prot_D3Z563 [cytoplasm] -> 3-Hydroxyhexadecanoyl Coenzyme A [cytoplasm]
   Genes: Dbi

492. Carnitine O-stearoyl transferase
   L-Carnitine + 0.540558 prot_A0A1D5RLH1 + Stearoyl Coenzyme A (N-C18:0 Coenzyme A) -> Coenzyme A + O-Octadecanoyl-R-Carnitine  (cytoplasm)
   Genes: Cpt1c

493. Carnitine O-stearoyl transferase (reversible)
   Coenzyme A + 0.598714 prot_A0A1D5RLH1 + O-Octadecanoyl-R-Carnitine -> L-Carnitine + Stearoyl Coenzyme A (N-C18:0 Coenzyme A)  (cytoplasm)
   Genes: Cpt1c

494. Carnitine O-stearoyl transferase
   L-Carnitine + 0.0469575 prot_A8ASF5 + Stearoyl Coenzyme A (N-C18:0 Coenzyme A) -> Coenzyme A + O-Octadecanoyl-R-Carnitine  (cytoplasm)
   Genes: Cpt1a

495. Carnitine O-stearoyl transferase (reversible)
   Coenzyme A + 0.0469575 prot_A8ASF5 + O-Octadecanoyl-R-Carnitine -> L-Carnitine + Stearoyl Coenzyme A (N-C18:0 Coenzyme A)  (cytoplasm)
   Genes: Cpt1a

496. Carnitine octadecenoyl transferase
   L-Carnitine + Octadecenoyl Coenzyme A (N-C18:1 Coenzyme A) + 0.540558 prot_A0A1D5RLH1 -> Coenzyme A + L-Oleoylcarnitine  (cytoplasm)
   Genes: Cpt1c

497. Carnitine octadecenoyl transferase (reversible)
   Coenzyme A + L-Oleoylcarnitine + 0.598714 prot_A0A1D5RLH1 -> L-Carnitine + Octadecenoyl Coenzyme A (N-C18:1 Coenzyme A)  (cytoplasm)
   Genes: Cpt1c

498. Carnitine octadecenoyl transferase
   L-Carnitine + Octadecenoyl Coenzyme A (N-C18:1 Coenzyme A) + 0.0468729 prot_Q3UIM5 -> Coenzyme A + L-Oleoylcarnitine  (cytoplasm)
   Genes: Cpt1b

499. Carnitine octadecenoyl transferase (reversible)
   Coenzyme A + L-Oleoylcarnitine + 0.0468729 prot_Q3UIM5 -> L-Carnitine + Octadecenoyl Coenzyme A (N-C18:1 Coenzyme A)  (cytoplasm)
   Genes: Cpt1b

500. Carnitine octadecenoyl transferase
   L-Carnitine + Octadecenoyl Coenzyme A (N-C18:1 Coenzyme A) + 0.0469575 prot_A8ASF5 -> Coenzyme A + L-Oleoylcarnitine  (cytoplasm)
   Genes: Cpt1a

501. Carnitine octadecenoyl transferase (reversible)
   Coenzyme A + L-Oleoylcarnitine + 0.0469575 prot_A8ASF5 -> L-Carnitine + Octadecenoyl Coenzyme A (N-C18:1 Coenzyme A)  (cytoplasm)
   Genes: Cpt1a

502. Production of 3-Hydroxyoctadecenoylcarnitinec
   3-Hydroxyoctadecenoyl Coenzyme A + L-Carnitine + 0.0469575 prot_A8ASF5 -> 3-Hydroxy-Octadecenoyl Carnitine + Coenzyme A  (cytoplasm)
   Genes: Cpt1a

503. Production of 3-Hydroxyoctadecenoylcarnitinec (reversible)
   3-Hydroxy-Octadecenoyl Carnitine + Coenzyme A + 0.0469575 prot_A8ASF5 -> 3-Hydroxyoctadecenoyl Coenzyme A + L-Carnitine  (cytoplasm)
   Genes: Cpt1a

504. Production of 3-Hydroxyoctadecenoylcarnitinec
   3-Hydroxyoctadecenoyl Coenzyme A + L-Carnitine + 0.0468729 prot_Q3UIM5 -> 3-Hydroxy-Octadecenoyl Carnitine + Coenzyme A  (cytoplasm)
   Genes: Cpt1b

505. Production of 3-Hydroxyoctadecenoylcarnitinec (reversible)
   3-Hydroxy-Octadecenoyl Carnitine + Coenzyme A + 0.0468729 prot_Q3UIM5 -> 3-Hydroxyoctadecenoyl Coenzyme A + L-Carnitine  (cytoplasm)
   Genes: Cpt1b

506. Production of 3-Hydroxyoctadecenoylcarnitinec
   3-Hydroxyoctadecenoyl Coenzyme A + L-Carnitine + 0.540558 prot_A0A1D5RLH1 -> 3-Hydroxy-Octadecenoyl Carnitine + Coenzyme A  (cytoplasm)
   Genes: Cpt1c

507. Production of 3-Hydroxyoctadecenoylcarnitinec (reversible)
   3-Hydroxy-Octadecenoyl Carnitine + Coenzyme A + 0.598714 prot_A0A1D5RLH1 -> 3-Hydroxyoctadecenoyl Coenzyme A + L-Carnitine  (cytoplasm)
   Genes: Cpt1c

508. Transport of 3-Hydroxyoctadecenoylcoa from Mitochondria into the Cytosol (reversible)
   3-Hydroxyoctadecenoyl Coenzyme A [cytoplasm] + 0.216646 prot_D3Z563 [cytoplasm] -> 3-Hydroxyoctadecenoyl Coenzyme A [mitochondrion]
   Genes: Dbi

509. Transport of 3-Hydroxyoctadecenoylcoa from Mitochondria into the Cytosol
   3-Hydroxyoctadecenoyl Coenzyme A [mitochondrion] + 0.216646 prot_D3Z563 [cytoplasm] -> 3-Hydroxyoctadecenoyl Coenzyme A [cytoplasm]
   Genes: Dbi

510. Production of 3-Hydroxyoctadecadienoylcarnitine
   3-Hydroxyoctadecadienoyl Coenzyme A + L-Carnitine + 0.0469575 prot_A8ASF5 -> 3-Hydroxyoctadecadienoylcarnitine + Coenzyme A  (cytoplasm)
   Genes: Cpt1a

511. Production of 3-Hydroxyoctadecadienoylcarnitine (reversible)
   3-Hydroxyoctadecadienoylcarnitine + Coenzyme A + 0.0469575 prot_A8ASF5 -> 3-Hydroxyoctadecadienoyl Coenzyme A + L-Carnitine  (cytoplasm)
   Genes: Cpt1a

512. Production of 3-Hydroxyoctadecadienoylcarnitine
   3-Hydroxyoctadecadienoyl Coenzyme A + L-Carnitine + 0.0468729 prot_Q3UIM5 -> 3-Hydroxyoctadecadienoylcarnitine + Coenzyme A  (cytoplasm)
   Genes: Cpt1b

513. Production of 3-Hydroxyoctadecadienoylcarnitine (reversible)
   3-Hydroxyoctadecadienoylcarnitine + Coenzyme A + 0.0468729 prot_Q3UIM5 -> 3-Hydroxyoctadecadienoyl Coenzyme A + L-Carnitine  (cytoplasm)
   Genes: Cpt1b

514. Production of 3-Hydroxyoctadecadienoylcarnitine
   3-Hydroxyoctadecadienoyl Coenzyme A + L-Carnitine + 0.540558 prot_A0A1D5RLH1 -> 3-Hydroxyoctadecadienoylcarnitine + Coenzyme A  (cytoplasm)
   Genes: Cpt1c

515. Production of 3-Hydroxyoctadecadienoylcarnitine (reversible)
   3-Hydroxyoctadecadienoylcarnitine + Coenzyme A + 0.598714 prot_A0A1D5RLH1 -> 3-Hydroxyoctadecadienoyl Coenzyme A + L-Carnitine  (cytoplasm)
   Genes: Cpt1c

516. Transport of 3-Hydroxyoctadecadienoyl Coenzyme A from Mitochondria into Cytosol (reversible)
   3-Hydroxyoctadecadienoyl Coenzyme A [cytoplasm] + 0.216646 prot_D3Z563 [cytoplasm] -> 3-Hydroxyoctadecadienoyl Coenzyme A [mitochondrion]
   Genes: Dbi

517. Transport of 3-Hydroxyoctadecadienoyl Coenzyme A from Mitochondria into Cytosol
   3-Hydroxyoctadecadienoyl Coenzyme A [mitochondrion] + 0.216646 prot_D3Z563 [cytoplasm] -> 3-Hydroxyoctadecadienoyl Coenzyme A [cytoplasm]
   Genes: Dbi

518. Production of 3-Hydroxyoctadecanoylcarnitine
   (S)-3-Hydroxyoctadecanoyl Coenzyme A + L-Carnitine + 0.0469575 prot_A8ASF5 -> 3-Hydroxyoctadecanoyl Carnitine + Coenzyme A  (cytoplasm)
   Genes: Cpt1a

519. Production of 3-Hydroxyoctadecanoylcarnitine (reversible)
   3-Hydroxyoctadecanoyl Carnitine + Coenzyme A + 0.0469575 prot_A8ASF5 -> (S)-3-Hydroxyoctadecanoyl Coenzyme A + L-Carnitine  (cytoplasm)
   Genes: Cpt1a

520. Production of 3-Hydroxyoctadecanoylcarnitine
   (S)-3-Hydroxyoctadecanoyl Coenzyme A + L-Carnitine + 0.0468729 prot_Q3UIM5 -> 3-Hydroxyoctadecanoyl Carnitine + Coenzyme A  (cytoplasm)
   Genes: Cpt1b

521. Production of 3-Hydroxyoctadecanoylcarnitine (reversible)
   3-Hydroxyoctadecanoyl Carnitine + Coenzyme A + 0.0468729 prot_Q3UIM5 -> (S)-3-Hydroxyoctadecanoyl Coenzyme A + L-Carnitine  (cytoplasm)
   Genes: Cpt1b

522. Production of 3-Hydroxyoctadecanoylcarnitine
   (S)-3-Hydroxyoctadecanoyl Coenzyme A + L-Carnitine + 0.540558 prot_A0A1D5RLH1 -> 3-Hydroxyoctadecanoyl Carnitine + Coenzyme A  (cytoplasm)
   Genes: Cpt1c

523. Production of 3-Hydroxyoctadecanoylcarnitine (reversible)
   3-Hydroxyoctadecanoyl Carnitine + Coenzyme A + 0.598714 prot_A0A1D5RLH1 -> (S)-3-Hydroxyoctadecanoyl Coenzyme A + L-Carnitine  (cytoplasm)
   Genes: Cpt1c

524. Transport of (S)-3-Hydroxyoctadecanoyl Coenzyme A from Mitochondria into the Cytosol (reversible)
   (S)-3-Hydroxyoctadecanoyl Coenzyme A [cytoplasm] + 0.216646 prot_D3Z563 [cytoplasm] -> (S)-3-Hydroxyoctadecanoyl Coenzyme A [mitochondrion]
   Genes: Dbi

525. Transport of (S)-3-Hydroxyoctadecanoyl Coenzyme A from Mitochondria into the Cytosol
   (S)-3-Hydroxyoctadecanoyl Coenzyme A [mitochondrion] + 0.216646 prot_D3Z563 [cytoplasm] -> (S)-3-Hydroxyoctadecanoyl Coenzyme A [cytoplasm]
   Genes: Dbi

526. Carnitine C20:4 transferase
   Arachidonoyl Coenzyme A + L-Carnitine + 0.0469575 prot_A8ASF5 -> C20:4 Carnitine + Coenzyme A  (cytoplasm)
   Genes: Cpt1a

527. Carnitine C20:4 transferase (reversible)
   C20:4 Carnitine + Coenzyme A + 0.0469575 prot_A8ASF5 -> Arachidonoyl Coenzyme A + L-Carnitine  (cytoplasm)
   Genes: Cpt1a

528. Carnitine C20:4 transferase
   Arachidonoyl Coenzyme A + L-Carnitine + 0.0468729 prot_Q3UIM5 -> C20:4 Carnitine + Coenzyme A  (cytoplasm)
   Genes: Cpt1b

529. Carnitine C20:4 transferase (reversible)
   C20:4 Carnitine + Coenzyme A + 0.0468729 prot_Q3UIM5 -> Arachidonoyl Coenzyme A + L-Carnitine  (cytoplasm)
   Genes: Cpt1b

530. Carnitine C20:4 transferase
   Arachidonoyl Coenzyme A + L-Carnitine + 0.450519 prot_A0A1D5RLH1 -> C20:4 Carnitine + Coenzyme A  (cytoplasm)
   Genes: Cpt1c

531. Carnitine C20:4 transferase (reversible)
   C20:4 Carnitine + Coenzyme A + 0.598714 prot_A0A1D5RLH1 -> Arachidonoyl Coenzyme A + L-Carnitine  (cytoplasm)
   Genes: Cpt1c

532. Palmitoyl Coenzyme A Hydrolase
   Arachidonoyl Coenzyme A + Water + 191.371 prot_G8DXH6 -> Arachidonate + Coenzyme A + Proton  (cytoplasm)
   Genes: Acot7

533. Fatty-acid--CoA ligase, EC 6.2.1.15
   Arachidonate + Adenosine Triphosphate + Coenzyme A + 2.11572 prot_D3Z4I4 -> Adenosine Monophosphate + Arachidonoyl Coenzyme A + Diphosphate  (cytoplasm)
   Genes: Acsl3

534. Palmitoyl Coenzyme A Hydrolase
   Arachidonoyl Coenzyme A + Water + 0.154952 prot_Q6P2K2 -> Arachidonate + Coenzyme A + Proton  (cytoplasm)
   Genes: Acot2

535. Fatty-acid--CoA ligase, EC 6.2.1.15
   Arachidonate + Adenosine Triphosphate + Coenzyme A + 0.00105968 prot_A0A1B0GRS8 -> Adenosine Monophosphate + Arachidonoyl Coenzyme A + Diphosphate  (cytoplasm)
   Genes: Acsl1

536. Palmitoyl Coenzyme A Hydrolase
   Arachidonoyl Coenzyme A + Water + 0.145091 prot_Q91X34 -> Arachidonate + Coenzyme A + Proton  (cytoplasm)
   Genes: Baat

537. Fatty-acid--CoA ligase, EC 6.2.1.15
   Arachidonate + Adenosine Triphosphate + Coenzyme A + 1.03026 prot_Q9QUJ7 -> Adenosine Monophosphate + Arachidonoyl Coenzyme A + Diphosphate  (cytoplasm)
   Genes: Acsl4

538. Palmitoyl Coenzyme A Hydrolase
   Arachidonoyl Coenzyme A + Water + 6.1544 prot_A0A1Y7VK62 -> Arachidonate + Coenzyme A + Proton  (cytoplasm)
   Genes: Acot4

539. Fatty-acid--CoA ligase, EC 6.2.1.15
   Arachidonate + Adenosine Triphosphate + Coenzyme A + 6.28265 prot_Q2XU92 -> Adenosine Monophosphate + Arachidonoyl Coenzyme A + Diphosphate  (cytoplasm)
   Genes: Acsbg2

540. Palmitoyl Coenzyme A Hydrolase
   Arachidonoyl Coenzyme A + Water + 0.61145 prot_A0A1Y7VMZ4 -> Arachidonate + Coenzyme A + Proton  (cytoplasm)
   Genes: Acot3

541. Palmitoyl Coenzyme A Hydrolase
   Arachidonoyl Coenzyme A + Water + 2.53204 prot_B2RTE4 -> Arachidonate + Coenzyme A + Proton  (cytoplasm)
   Genes: Acot6

542. RE3151
   Arachidonoyl Coenzyme A + Proton + Malonyl Coenzyme A + 5.63085 prot_V9GXI2 -> 3-Oxo-Docosa-7,10,13,16-All-Cis-Tetraenoyl Coenzyme A + Carbon Dioxide + Coenzyme A  (cytoplasm)
   Genes: Elovl4

543. RE3152
   3-Oxo-Docosa-7,10,13,16-All-Cis-Tetraenoyl Coenzyme A + Proton + Nicotinamide Adenine Dinucleotide Phosphate - Reduced + 0.912804 prot_standard -> 3(S)-Hydroxy-Docosa-7,10,13,16-All-Cis-Tetraenoyl Coenzyme A + Nicotinamide Adenine Dinucleotide Phosphate  (cytoplasm)

544. RE3152 (reversible)
   3(S)-Hydroxy-Docosa-7,10,13,16-All-Cis-Tetraenoyl Coenzyme A + Nicotinamide Adenine Dinucleotide Phosphate + 0.912804 prot_standard -> 3-Oxo-Docosa-7,10,13,16-All-Cis-Tetraenoyl Coenzyme A + Proton + Nicotinamide Adenine Dinucleotide Phosphate - Reduced  (cytoplasm)

545. RE3153
   3(S)-Hydroxy-Docosa-7,10,13,16-All-Cis-Tetraenoyl Coenzyme A + 0.912804 prot_standard -> 2E,7Z,10Z,13Z,16Z-Docosapentaenoyl Coenzyme A + Water  (cytoplasm)

546. RE3153 (reversible)
   2E,7Z,10Z,13Z,16Z-Docosapentaenoyl Coenzyme A + Water + 0.912804 prot_standard -> 3(S)-Hydroxy-Docosa-7,10,13,16-All-Cis-Tetraenoyl Coenzyme A  (cytoplasm)

547. RE3151
   Arachidonoyl Coenzyme A + Proton + Malonyl Coenzyme A + 4.07808 prot_A0A0G2JGX5 -> 3-Oxo-Docosa-7,10,13,16-All-Cis-Tetraenoyl Coenzyme A + Carbon Dioxide + Coenzyme A  (cytoplasm)
   Genes: Elovl6

548. RE3151
   Arachidonoyl Coenzyme A + Proton + Malonyl Coenzyme A + 0.120575 prot_D3Z136 -> 3-Oxo-Docosa-7,10,13,16-All-Cis-Tetraenoyl Coenzyme A + Carbon Dioxide + Coenzyme A  (cytoplasm)
   Genes: Elovl5

549. RE3151
   Arachidonoyl Coenzyme A + Proton + Malonyl Coenzyme A + 0.453516 prot_A0A0R4J1P7 -> 3-Oxo-Docosa-7,10,13,16-All-Cis-Tetraenoyl Coenzyme A + Carbon Dioxide + Coenzyme A  (cytoplasm)
   Genes: Elovl2

550. Carnitine C22:6 transferase
   Cervonyl Coenzyme A + L-Carnitine + 0.356721 prot_A0A1D5RLH1 -> Docosahexaenoylcarnitine + Coenzyme A  (cytoplasm)
   Genes: Cpt1c

551. Carnitine C22:6 transferase (reversible)
   Docosahexaenoylcarnitine + Coenzyme A + 0.598714 prot_A0A1D5RLH1 -> Cervonyl Coenzyme A + L-Carnitine  (cytoplasm)
   Genes: Cpt1c

552. Carnitine C22:6 transferase
   Cervonyl Coenzyme A + L-Carnitine + 0.0468729 prot_Q3UIM5 -> Docosahexaenoylcarnitine + Coenzyme A  (cytoplasm)
   Genes: Cpt1b

553. Carnitine C22:6 transferase (reversible)
   Docosahexaenoylcarnitine + Coenzyme A + 0.0468729 prot_Q3UIM5 -> Cervonyl Coenzyme A + L-Carnitine  (cytoplasm)
   Genes: Cpt1b

554. Carnitine C22:6 transferase
   Cervonyl Coenzyme A + L-Carnitine + 0.0469575 prot_A8ASF5 -> Docosahexaenoylcarnitine + Coenzyme A  (cytoplasm)
   Genes: Cpt1a

555. Carnitine C22:6 transferase (reversible)
   Docosahexaenoylcarnitine + Coenzyme A + 0.0469575 prot_A8ASF5 -> Cervonyl Coenzyme A + L-Carnitine  (cytoplasm)
   Genes: Cpt1a

556. Palmitoyl Coenzyme A Hydrolase
   Cervonyl Coenzyme A + Water + 176.362 prot_G8DXH6 -> Coenzyme A + Cervonic Acid, C22:6 N-3 + Proton  (cytoplasm)
   Genes: Acot7

557. Fatty-acid--CoA ligase
   Adenosine Triphosphate + Coenzyme A + Cervonic Acid, C22:6 N-3 + 0.00151309 prot_A0A1B0GRS8 -> Adenosine Monophosphate + Cervonyl Coenzyme A + Diphosphate  (cytoplasm)
   Genes: Acsl1

558. Palmitoyl Coenzyme A Hydrolase
   Cervonyl Coenzyme A + Water + 0.154952 prot_Q6P2K2 -> Coenzyme A + Cervonic Acid, C22:6 N-3 + Proton  (cytoplasm)
   Genes: Acot2

559. Palmitoyl Coenzyme A Hydrolase
   Cervonyl Coenzyme A + Water + 0.145091 prot_Q91X34 -> Coenzyme A + Cervonic Acid, C22:6 N-3 + Proton  (cytoplasm)
   Genes: Baat

560. Palmitoyl Coenzyme A Hydrolase
   Cervonyl Coenzyme A + Water + 6.05909 prot_A0A1Y7VK62 -> Coenzyme A + Cervonic Acid, C22:6 N-3 + Proton  (cytoplasm)
   Genes: Acot4

561. Palmitoyl Coenzyme A Hydrolase
   Cervonyl Coenzyme A + Water + 0.483564 prot_A0A1Y7VMZ4 -> Coenzyme A + Cervonic Acid, C22:6 N-3 + Proton  (cytoplasm)
   Genes: Acot3

562. Palmitoyl Coenzyme A Hydrolase
   Cervonyl Coenzyme A + Water + 1.747 prot_B2RTE4 -> Coenzyme A + Cervonic Acid, C22:6 N-3 + Proton  (cytoplasm)
   Genes: Acot6

563. Production of propionylcarnitine
   L-Carnitine + Propanoyl Coenzyme A + 0.0469575 prot_A8ASF5 -> Coenzyme A + O-Propanoylcarnitine  (cytoplasm)
   Genes: Cpt1a

564. Production of propionylcarnitine (reversible)
   Coenzyme A + O-Propanoylcarnitine + 0.0469575 prot_A8ASF5 -> L-Carnitine + Propanoyl Coenzyme A  (cytoplasm)
   Genes: Cpt1a

565. Production of propionylcarnitine
   L-Carnitine + Propanoyl Coenzyme A + 0.0468729 prot_Q3UIM5 -> Coenzyme A + O-Propanoylcarnitine  (cytoplasm)
   Genes: Cpt1b

566. Production of propionylcarnitine (reversible)
   Coenzyme A + O-Propanoylcarnitine + 0.0468729 prot_Q3UIM5 -> L-Carnitine + Propanoyl Coenzyme A  (cytoplasm)
   Genes: Cpt1b

567. Production of propionylcarnitine
   L-Carnitine + Propanoyl Coenzyme A + 0.540558 prot_A0A1D5RLH1 -> Coenzyme A + O-Propanoylcarnitine  (cytoplasm)
   Genes: Cpt1c

568. Production of propionylcarnitine (reversible)
   Coenzyme A + O-Propanoylcarnitine + 0.34572 prot_A0A1D5RLH1 -> L-Carnitine + Propanoyl Coenzyme A  (cytoplasm)
   Genes: Cpt1c

569. Production of 3-hydroxybytyryl carnitinec
   (R)-3-Hydroxybutanoyl Coenzyme A + L-Carnitine + 0.0469575 prot_A8ASF5 -> 3-Hydroxy Butyryl Carnitine + Coenzyme A  (cytoplasm)
   Genes: Cpt1a

570. Transport of 3-hydroxy butyryl carnitine into extra cellular space
   3-Hydroxy Butyryl Carnitine [cytoplasm] -> 3-Hydroxy Butyryl Carnitine [extracellular]

571. Production of 3-hydroxybytyryl carnitinec (reversible)
   3-Hydroxy Butyryl Carnitine + Coenzyme A + 0.0469575 prot_A8ASF5 -> (R)-3-Hydroxybutanoyl Coenzyme A + L-Carnitine  (cytoplasm)
   Genes: Cpt1a

572. Transport of (R)-3-hydroxybutanoyl-CoA into cytosol (reversible)
   (R)-3-Hydroxybutanoyl Coenzyme A [cytoplasm] + 0.216646 prot_D3Z563 [cytoplasm] -> (R)-3-Hydroxybutanoyl Coenzyme A [mitochondrion]
   Genes: Dbi

573. Transport of (R)-3-hydroxybutanoyl-CoA into cytosol
   (R)-3-Hydroxybutanoyl Coenzyme A [mitochondrion] + 0.216646 prot_D3Z563 [cytoplasm] -> (R)-3-Hydroxybutanoyl Coenzyme A [cytoplasm]
   Genes: Dbi

574. Production of 3-hydroxybytyryl carnitinec
   (R)-3-Hydroxybutanoyl Coenzyme A + L-Carnitine + 0.0468729 prot_Q3UIM5 -> 3-Hydroxy Butyryl Carnitine + Coenzyme A  (cytoplasm)
   Genes: Cpt1b

575. Production of 3-hydroxybytyryl carnitinec (reversible)
   3-Hydroxy Butyryl Carnitine + Coenzyme A + 0.0468729 prot_Q3UIM5 -> (R)-3-Hydroxybutanoyl Coenzyme A + L-Carnitine  (cytoplasm)
   Genes: Cpt1b

576. Production of 3-hydroxybytyryl carnitinec
   (R)-3-Hydroxybutanoyl Coenzyme A + L-Carnitine + 0.540558 prot_A0A1D5RLH1 -> 3-Hydroxy Butyryl Carnitine + Coenzyme A  (cytoplasm)
   Genes: Cpt1c

Subsystem: Fatty acid oxidation